Cardiolipin Biosynthesis CL(a-13:0/i-14:0/i-18:0/i-17:0)[rac] (SMP0389572)

Organism: Homo sapiens
Category: Metabolite Pathway / Metabolic

Description
Cardiolipin (CL) is an important component of the inner mitochondrial membrane where it constitutes about 20% of the total lipid composition. It is essential for the optimal function of numerous enzymes that are involved in mitochondrial energy metabolism (Wikipedia). Cardiolipin biosynthesis occurs mainly in the mitochondria, but there also exists an alternative synthesis route for CDP-diacylglycerol that takes place in the endoplasmic reticulum. This second route may supplement this pathway. All membrane-localized enzymes are coloured dark green in the image. First, dihydroxyacetone phosphate (or glycerone phosphate) from glycolysis is used by the cytosolic enzyme glycerol-3-phosphate dehydrogenase [NAD(+)] to synthesize sn-glycerol 3-phosphate. Second, the mitochondrial outer membrane enzyme glycerol-3-phosphate acyltransferase esterifies an acyl-group to the sn-1 position of sn-glycerol 3-phosphate to form 1-acyl-sn-glycerol 3-phosphate (lysophosphatidic acid or LPA). Third, the enzyme 1-acyl-sn-glycerol-3-phosphate acyltransferase converts LPA into phosphatidic acid (PA or 1,2-diacyl-sn-glycerol 3-phosphate) by esterifying an acyl-group to the sn-2 position of the glycerol backbone. PA is then transferred to the inner mitochondrial membrane to continue cardiolipin synthesis. Fourth, magnesium-dependent phosphatidate cytidylyltransferase catalyzes the conversion of PA into CDP-diacylglycerol. Fifth, CDP-diacylglycerol--glycerol-3-phosphate 3-phosphatidyltransferase synthesizes phosphatidylglycerophosphate (PGP). Sixth, phosphatidylglycerophosphatase and protein-tyrosine phosphatase dephosphorylates PGP to form phosphatidylglycerol (PG). Last, cardiolipin synthase catalyzes the synthesis of cardiolipin by transferring a phosphatidyl group from a second CDP-diacylglycerol to PG. It requires a divalent metal cation cofactor.

Proteins
Glycerol-3-phosphate dehydrogenase [NAD(+)], cytoplasmic (GPD1, P21695); 1-Acyl-sn-glycerol-3-phosphate acyltransferase epsilon (AGPAT5, Q9NUQ2); Phosphatidate cytidylyltransferase 2 (CDS2, O95674); CDP-diacylglycerol--glycerol-3-phosphate 3-phosphatidyltransferase, mitochondrial (PGS1, Q32NB8); Phosphatidylglycerophosphatase and protein-tyrosine phosphatase 1 (PTPMT1, Q8WUK0); Cardiolipin synthase (CRLS1, Q9UJA2); Glycerol-3-phosphate acyltransferase

Genes in the diagram
GPAM

Metabolites
Anteisotridecanoyl-CoA; CDP-DG(a-13:0/i-14:0); CDP-DG(i-18:0/i-17:0); Coenzyme A; Cytidine monophosphate; Cytidine triphosphate; Dihydroxyacetone phosphate; Glycerol 3-phosphate; Hydrogen Ion; Isotetradecanoyl-CoA; LysoPA(a-13:0/0:0); NAD; NADH; PA(a-13:0/i-14:0); PG(16:0/16:0); PGP(a-13:0/i-14:0); Phosphate; Pyrophosphate; Water

Reactions among these elements
1. Dihydroxyacetone phosphate + NADH => Glycerol 3-phosphate + NAD; catalyst: Glycerol-3-phosphate dehydrogenase [NAD(+)], cytoplasmic (GPD1)
2. Anteisotridecanoyl-CoA + Glycerol 3-phosphate => Coenzyme A + LysoPA(a-13:0/0:0); catalyst: Glycerol-3-phosphate acyltransferase (GPAM)
3. LysoPA(a-13:0/0:0) + Isotetradecanoyl-CoA => PA(a-13:0/i-14:0) + Coenzyme A; catalyst: 1-Acyl-sn-glycerol-3-phosphate acyltransferase epsilon (AGPAT5)
4. Cytidine triphosphate + PA(a-13:0/i-14:0) => Pyrophosphate + CDP-DG(a-13:0/i-14:0); catalyst: Phosphatidate cytidylyltransferase 2 (CDS2)
5. CDP-DG(a-13:0/i-14:0) + Glycerol 3-phosphate => PGP(a-13:0/i-14:0) + Cytidine monophosphate; catalyst: CDP-diacylglycerol--glycerol-3-phosphate 3-phosphatidyltransferase, mitochondrial (PGS1)

References
PMID 16678169, PMID 21173190, PMID 22409430, PMID 16460752, PMID 24549054, PMID 7772607, PMID 14702039, PMID 17974005